One subsystem of iCH360red (marco-corrao/iCH360), a genome-scale metabolic model of Escherichia coli str. K-12 substr. MG1655: 18 reactions and 21 genes.
The model file names no subsystems; reactions are grouped by the subsystem or pathway that their identifiers have in BiGG, VMH, KEGG or MetaCyc, so a group may be only a fragment of its pathway.

1. 3-deoxy-D-arabino-heptulosonate 7-phosphate synthetase, EC 2.5.1.54
   D-Erythrose 4-phosphate + H2O + Phosphoenolpyruvate -> 2-Dehydro-3-deoxy-D-arabino-heptonate 7-phosphate + Phosphate  (cytosol)
   Genes: aroF [b2601] or aroH [b1704] or aroG [b0754]
   Rhea 14718, 14719; KEGG R01826; MetaNetX MNXR97218

2. 3-dehydroquinate synthase, EC 4.2.3.4
   2-Dehydro-3-deoxy-D-arabino-heptonate 7-phosphate -> 3-Dehydroquinate + Phosphate  (cytosol)
   Genes: aroB [b3389]
   Rhea 21968, 21970; KEGG R03083; MetaNetX MNXR153354

3. 3-dehydroquinate dehydratase, irreversible, EC 4.2.1.10
   3-Dehydroquinate -> 3-Dehydroshikimate + H2O  (cytosol)
   Genes: aroD [b1693]
   Rhea 21099, 21097; KEGG R03084; MetaNetX MNXR153359

4. Shikimate dehydrogenase, EC 1.1.1.25, 1.1.1.282
   3-Dehydroshikimate + H+ + NADPH <-> NADP+ + Shikimate  (cytosol)
   Genes: aroE [b3281] or ydiB [b1692]
   Rhea 17739, 17738; KEGG R02413; MetaNetX MNXR104378

5. Shikimate kinase, EC 2.7.1.71
   ATP + Shikimate -> ADP + H+ + Shikimate 5-phosphate  (cytosol)
   Genes: aroK [b3390] or aroL [b0388]
   Rhea 13121, 13122; KEGG R02412; MetaNetX MNXR104379

6. 3-phosphoshikimate 1-carboxyvinyltransferase, EC 2.5.1.19
   Phosphoenolpyruvate + Shikimate 5-phosphate <-> 5-O-(1-Carboxyvinyl)-3-phosphoshikimate + Phosphate  (cytosol)
   Genes: aroA [b0908]
   Rhea 21259, 21257; KEGG R03460; MetaNetX MNXR103226

7. Chorismate synthase, EC 4.2.3.5
   5-O-(1-Carboxyvinyl)-3-phosphoshikimate -> Chorismate + Phosphate  (cytosol)
   Genes: aroC [b2329]
   Rhea 21020, 21023; KEGG R01714; MetaNetX MNXR96709

8. Anthranilate synthase, EC 4.1.3.27
   Chorismate + L-Glutamine -> Anthranilate + L-Glutamate + H+ + Pyruvate  (cytosol)
   Genes: trpE [b1264] and trpD [b1263]
   Rhea 21734, 21733; KEGG R00986; MetaNetX MNXR95843

9. Anthranilate phosphoribosyltransferase, EC 2.4.2.18
   Anthranilate + 5-Phospho-alpha-D-ribose 1-diphosphate -> Diphosphate + N-(5-Phospho-D-ribosyl)anthranilate  (cytosol)
   Genes: trpD [b1263]
   Rhea 11771, 11770; KEGG R01073; MetaNetX MNXR190678

10. Phosphoribosylanthranilate isomerase (irreversible), EC 5.3.1.24
   N-(5-Phospho-D-ribosyl)anthranilate -> 1-(2-Carboxyphenylamino)-1-deoxy-D-ribulose 5-phosphate  (cytosol)
   Genes: trpC [b1262]
   Rhea 21543, 21542; KEGG R03509; MetaNetX MNXR103156

11. Indole-3-glycerol-phosphate synthase, EC 4.1.1.48
   1-(2-Carboxyphenylamino)-1-deoxy-D-ribulose 5-phosphate + H+ -> C'-(3-Indolyl)-glycerol 3-phosphate + CO2 + H2O  (cytosol)
   Genes: trpC [b1262]
   Rhea 23476, 23479; KEGG R03508; MetaNetX MNXR145290

12. Tryptophan synthase (indoleglycerol phosphate), EC 4.1.2.8, 4.2.1.20
   C'-(3-Indolyl)-glycerol 3-phosphate -> Glyceraldehyde 3-phosphate + Indole  (cytosol)
   Genes: trpA [b1260]
   Rhea 14082, 14081; KEGG R02340; MetaNetX MNXR151535

13. Tryptophan synthase (indole), EC 4.2.1.122, 4.2.1.20
   Indole + L-Serine -> H2O + L-Tryptophan  (cytosol)
   Genes: trpB [b1261]
   Rhea 26436, 26435; KEGG R00674; MetaNetX MNXR146597

14. Phenylalanine transaminase, EC 2.6.1.57, 2.6.1.5, 2.6.1.9, 2.6.1.1
   2-Oxoglutarate + L-Phenylalanine <-> L-Glutamate + Phenylpyruvate  (cytosol)
   Genes: ilvE [b3770] or aspC [b0928] or tyrB [b4054]
   Rhea 25153, 25155; KEGG R00694; MetaNetX MNXR126234

15. Tyrosine transaminase, EC 2.6.1.57, 2.6.1.5, 2.6.1.9, 2.6.1.1
   2-Oxoglutarate + L-Tyrosine <-> 3-(4-Hydroxyphenyl)pyruvate + L-Glutamate  (cytosol)
   Genes: aspC [b0928] or tyrB [b4054] or ilvE [b3770]
   Rhea 15094, 15096; KEGG R00734; MetaNetX MNXR105000

16. Chorismate mutase, EC 5.4.99.5
   Chorismate -> Prephenate  (cytosol)
   Genes: tyrA [b2600] or pheA [b2599]
   Rhea 13897, 13899; KEGG R01715; MetaNetX MNXR153200

17. Prephenate dehydratase, EC 4.2.1.91, 4.2.1.51
   H+ + Prephenate -> CO2 + H2O + Phenylpyruvate  (cytosol)
   Genes: pheA [b2599]
   Rhea 21648, 21649; KEGG R01373; MetaNetX MNXR151441

18. Prephenate dehydrogenase, EC 1.3.1.12
   NAD+ + Prephenate -> 3-(4-Hydroxyphenyl)pyruvate + CO2 + NADH  (cytosol)
   Genes: tyrA [b2600]
   Rhea 13872, 13870; KEGG R01728; MetaNetX MNXR146103

Genes: aroE, ydiB, trpB, aroA, trpE, trpD, tyrA, pheA, aroC, trpC, aroD, trpA, aroF, aroH, aroG, ilvE, aspC, tyrB, aroK, aroL, aroB

Subsystem: Tyrosine, Tryptophan, and Phenylalanine Metabolism